One subsystem of Alcanivorax-pacificus (paromita98/RECONSTRUCTION-OF-GENOME-SCALE-METABOLIC-MODEL), a genome-scale metabolic model of Isoalcanivorax pacificus: 5 reactions.

reaction | equation | compartment | EC | gene rule | PMID
alpha-D-Glucose 1-phosphate 1,6-phosphomutase | Glucose-1-phosphate <=> D-glucose-6-phosphate | cytosol | 5.4.2.2, 2.7.5.1 | - | -
D-Ribose 1,5-phosphomutase | Ribose 1-phosphate <=> ribose-5-phosphate | cytosol | 5.4.2.2, 2.7.5.1 | - | -
alpha-D-Hexose 1-phosphate 1,6-phosphomutase | alpha-D-Hexose 1-phosphate <=> alpha-D-Hexose 6-phosphate | cytosol | 5.4.2.2, 2.7.5.1 | - | -
alpha-D-glucose 1,6-phosphomutase | Glucose-1-phosphate <=> beta-D-Glucose 6-phosphate | cytosol | 5.4.2.2, 2.7.5.1 | - | -
D-Ribose 1,5-phosphomutase | Ribose 1-phosphate <=> alpha-D-Ribose 5-phosphate | cytosol | 5.4.2.2, 2.7.5.1 | - | -

Subsystem: starch degradation V